# Cardiolipin Biosynthesis CL(a-13:0/19:0/24:0/24:0) (SMP0709977)

Organism: Rattus norvegicus
Category: Metabolite Pathway / Metabolic
Propagated by homology from SMP0245375

## Description
Cardiolipin (CL) is an important component of the inner mitochondrial membrane where it constitutes about 20% of the total lipid composition. It is essential for the optimal function of numerous enzymes that are involved in mitochondrial energy metabolism (Wikipedia). Cardiolipin biosynthesis occurs mainly in the mitochondria, but there also exists an alternative synthesis route for CDP-diacylglycerol that takes place in the endoplasmic reticulum. This second route may supplement this pathway. All membrane-localized enzymes are coloured dark green in the image. First, dihydroxyacetone phosphate (or glycerone phosphate) from glycolysis is used by the cytosolic enzyme glycerol-3-phosphate dehydrogenase [NAD(+)] to synthesize sn-glycerol 3-phosphate. Second, the mitochondrial outer membrane enzyme glycerol-3-phosphate acyltransferase esterifies an acyl-group to the sn-1 position of sn-glycerol 3-phosphate to form 1-acyl-sn-glycerol 3-phosphate (lysophosphatidic acid or LPA). Third, the enzyme 1-acyl-sn-glycerol-3-phosphate acyltransferase converts LPA into phosphatidic acid (PA or 1,2-diacyl-sn-glycerol 3-phosphate) by esterifying an acyl-group to the sn-2 position of the glycerol backbone. PA is then transferred to the inner mitochondrial membrane to continue cardiolipin synthesis. Fourth, magnesium-dependent phosphatidate cytidylyltransferase catalyzes the conversion of PA into CDP-diacylglycerol. Fifth, CDP-diacylglycerol--glycerol-3-phosphate 3-phosphatidyltransferase synthesizes phosphatidylglycerophosphate (PGP). Sixth, phosphatidylglycerophosphatase and protein-tyrosine phosphatase dephosphorylates PGP to form phosphatidylglycerol (PG). Last, cardiolipin synthase catalyzes the synthesis of cardiolipin by transferring a phosphatidyl group from a second CDP-diacylglycerol to PG. It requires a divalent metal cation cofactor.

## References
PMID 15057822, PMID 22673903, PMID 15489334, PMID 15632090